Tryptophan metabolism in an organism or community that the file does not name
Subsystem of Metamodel_130_non_blocked (migp11/consistency-analysis), a genome-scale metabolic model of an organism or community that the file does not name. It holds 7 reactions.
The model file names no subsystems; reactions are grouped by the subsystem or pathway that their identifiers have in BiGG, VMH, KEGG or MetaCyc, so a group may be only a fragment of its pathway.

- alpha-Amino-beta-(3-indolyl)-propionic acid + H2O -> indol + NH3 + Pyruvate in the cytosol. L-Tryotophan indole-lyase (deaminating) (EC 4.1.99.1), no gene assigned.
- alpha-Amino-beta-(3-indolyl)-propionic acid + O2 -> N-Formylkynurenine in the cytosol. L-tryptophan:oxygen 2,3-oxidoreductase (decyclizing) (EC 1.13.11.11, 1.13.11.52), no gene assigned.
- N-Formylkynurenine + H2O <-> H+ + L-Kynurenine + Formate in the cytosol. N-Formyl-L-kynurenine amidohydrolase (EC 3.5.1.9), no gene assigned.
- H+ + NADPH + L-Kynurenine + O2 -> 3-Hydroxy-L-kynurenine + NADP + H2O in the cytosol. L-Kynurenine,NADPH:oxygen oxidoreductase (3-hydroxylating) (EC 1.14.13.9), no gene assigned.
- H2O + 3-Hydroxy-L-kynurenine -> 3-Hydroxyanthranilate + H+ + L-Alanine in the cytosol. 3-Hydroxy-L-kynurenine hydrolase (EC 3.7.1.3), no gene assigned.
- 3-Hydroxyanthranilate + O2 -> H+ + 2-Amino-3-carboxymuconate semialdehyde in the cytosol. 3-Hydroxyanthranilate:oxygen 3,4-oxidoreductase (decyclizing) (EC 1.13.11.6), no gene assigned.
- 2-Amino-3-carboxymuconate semialdehyde -> H2O + Quinolinate in the cytosol. rxn02989, no gene assigned.